AGORA2 Salmonella enterica subsp enterica serovar Enteritidis str 648902 6 8: Geraniol degradation
Organism: Salmonella enterica subsp enterica serovar Enteritidis str 648902 6 8
4 reactions and 9 genes.

1. geranyl-diphosphate diphosphate-lyase [(3R)-linalool-forming]
   Geranyl diphosphate + H2O ⇌ (3R)-Linalool + Diphosphate  (cytosol)
   Genes: SEEE0268_RS42990 or WP_000424187.1

2. geranial:NAD+ oxidoreductase
   H2O + NAD+ + trans-Citral ⇌ Geranic acid + 2 H+ + NADH  (cytosol)
   Genes: WP_001289141.1 or SEEE0268_RS42050 or WP_000799940.1

3. 3-hydroxy-5-methylhex-4-enoyl-CoA:NAD+ oxidoreductase
   3-Hydroxy-5-methylhex-4-enoyl-CoA + NAD+ ⇌ 5-Methyl-3-oxo-4-hexenoyl-CoA + H+ + NADH  (cytosol)
   Genes: SEEE0268_RS27340 or SEEE0268_RS26110

4. 3-hydroxy-3-(4-methylpent-3-en-1-yl)glutaryl-CoA acetate-lyase
   3-Hydroxy-3-(4-methylpent-3-en-1-yl)glutaryl-CoA ⇌ 7-Methyl-3-oxo-6-octenoyl-CoA + Acetate  (cytosol)
   Genes: WP_001029665.1 or SEEE0268_RS35495